Glycerophospholipid metabolism in Methanosphaera stadtmanae DSM 3091
Subsystem of KBase model GCF_000012545.1, a genome-scale metabolic model of Methanosphaera stadtmanae DSM 3091. It holds 28 reactions and 4 genes.
The model file names no subsystems; reactions are grouped by the subsystem or pathway that their identifiers have in BiGG, VMH, KEGG or MetaCyc, so a group may be only a fragment of its pathway.

1. CDP-diacylglycerol synthetase (n-C14:1), EC 2.7.7.41
   CTP + 1,2-ditetradec-7-enoyl-sn-glycerol 3-phosphate ⇌ PPi + H+ + CDP-1,2-ditetradec-7-enoylglycerol  (cytosol)
   Genes: MSP_RS01945

2. Phosphatidylglycerol synthase (n-C14:1), EC 2.7.8.5
   Glycerol-3-phosphate + CDP-1,2-ditetradec-7-enoylglycerol ⇌ CMP + Phosphatidylglycerophosphate ditetradec-7-enoyl  (cytosol)
   Genes: pgsA and MSP_RS07535

3. Phosphatidylserine syntase (n-C14:1), EC 2.7.8.8
   L-Serine + CDP-1,2-ditetradec-7-enoylglycerol → CMP + 2 H+ + phosphatidylserine ditetradec-7-enoyl  (cytosol)
   Genes: pssA

4. CDP-diacylglycerol synthetase (n-C18:0), EC 2.7.7.41
   CTP + 1,2-dioctadecanoyl-sn-glycerol 3-phosphate ⇌ PPi + H+ + CDP-1,2-dioctadecanoylglycerol  (cytosol)
   Genes: MSP_RS01945

5. Phosphatidylserine syntase (n-C18:0), EC 2.7.8.8
   L-Serine + CDP-1,2-dioctadecanoylglycerol → CMP + 2 H+ + phosphatidylserine dioctadecanoyl  (cytosol)
   Genes: pssA

6. Phosphatidylglycerol synthase (n-C18:0), EC 2.7.8.5
   Glycerol-3-phosphate + CDP-1,2-dioctadecanoylglycerol ⇌ CMP + Phosphatidylglycerophosphate dioctadecanoyl  (cytosol)
   Genes: pgsA and MSP_RS07535

7. CDP-diacylglycerol synthetase (n-C12:0), EC 2.7.7.41
   CTP + 1,2-didodecanoyl-sn-glycerol 3-phosphate ⇌ PPi + H+ + CDP-1,2-didodecanoylglycerol  (cytosol)
   Genes: MSP_RS01945

8. Phosphatidylserine syntase (n-C12:0), EC 2.7.8.8
   L-Serine + CDP-1,2-didodecanoylglycerol → CMP + 2 H+ + phosphatidylserine didodecanoyl  (cytosol)
   Genes: pssA

9. Phosphatidylglycerol synthase (n-C12:0), EC 2.7.8.5
   Glycerol-3-phosphate + CDP-1,2-didodecanoylglycerol ⇌ CMP + Phosphatidylglycerophosphate didodecanoyl  (cytosol)
   Genes: pgsA and MSP_RS07535

10. CDP-diacylglycerol synthetase (n-C16:1), EC 2.7.7.41
   CTP + 1,2-dihexadec-9-enoyl-sn-glycerol 3-phosphate ⇌ PPi + H+ + CDP-1,2-dihexadec-9-enoylglycerol  (cytosol)
   Genes: MSP_RS01945

11. Phosphatidylserine syntase (n-C16:1), EC 2.7.8.8
   L-Serine + CDP-1,2-dihexadec-9-enoylglycerol → CMP + 2 H+ + phosphatidylserine dihexadec-9-enoyl  (cytosol)
   Genes: pssA

12. Phosphatidylglycerol synthase (n-C16:1), EC 2.7.8.5
   Glycerol-3-phosphate + CDP-1,2-dihexadec-9-enoylglycerol ⇌ CMP + Phosphatidylglycerophosphate dihexadec-9-enoyl  (cytosol)
   Genes: pgsA and MSP_RS07535

13. CDP-diacylglycerol synthetase (n-C18:1), EC 2.7.7.41
   CTP + 1,2-dioctadec-11-enoyl-sn-glycerol 3-phosphate ⇌ PPi + H+ + CDP-1,2-dioctadec-11-enoylglycerol  (cytosol)
   Genes: MSP_RS01945

14. Phosphatidylglycerol synthase (n-C18:1), EC 2.7.8.5
   Glycerol-3-phosphate + CDP-1,2-dioctadec-11-enoylglycerol ⇌ CMP + Phosphatidylglycerophosphate dioctadec-11-enoyl  (cytosol)
   Genes: pgsA and MSP_RS07535

15. Phosphatidylserine syntase (n-C18:1), EC 2.7.8.8
   L-Serine + CDP-1,2-dioctadec-11-enoylglycerol → CMP + 2 H+ + phosphatidylserine dioctadec-11-enoyl  (cytosol)
   Genes: pssA

16. CDP-diacylglycerol synthetase (n-C16:0), EC 2.7.7.41
   CTP + 1,2-dihexadecanoyl-sn-glycerol 3-phosphate ⇌ PPi + H+ + CDP-1,2-dihexadecanoylglycerol  (cytosol)
   Genes: MSP_RS01945

17. Phosphatidylglycerol synthase (n-C16:0), EC 2.7.8.5
   Glycerol-3-phosphate + CDP-1,2-dihexadecanoylglycerol ⇌ CMP + Phosphatidylglycerophosphate dihexadecanoyl  (cytosol)
   Genes: pgsA and MSP_RS07535

18. Phosphatidylserine syntase (n-C16:0), EC 2.7.8.8
   L-Serine + CDP-1,2-dihexadecanoylglycerol → CMP + 2 H+ + phosphatidylserine dihexadecanoyl  (cytosol)
   Genes: pssA

19. CDP-diacylglycerol synthetase (n-C14:0), EC 2.7.7.41
   CTP + 1,2-ditetradecanoyl-sn-glycerol 3-phosphate ⇌ PPi + H+ + CDP-1,2-ditetradecanoylglycerol  (cytosol)
   Genes: MSP_RS01945

20. Phosphatidylserine syntase (n-C14:0), EC 2.7.8.8
   L-Serine + CDP-1,2-ditetradecanoylglycerol → CMP + 2 H+ + phosphatidylserine ditetradecanoyl  (cytosol)
   Genes: pssA

21. Phosphatidylglycerol synthase (n-C14:0), EC 2.7.8.5
   Glycerol-3-phosphate + CDP-1,2-ditetradecanoylglycerol ⇌ CMP + Phosphatidylglycerophosphate ditetradecanoyl  (cytosol)
   Genes: pgsA and MSP_RS07535

22. sn-Glycerol-3-phosphate:NAD+ 2-oxidoreductase, EC 1.1.1.8, 1.1.1.94
   NADH + H+ + Glycerone-phosphate → NAD + Glycerol-3-phosphate  (cytosol)

23. Glycerophosphodiester phosphodiesterase (Glycerophosphoglycerol), EC 3.1.4.46
   H+ + Glycerol-3-phosphate + Glycerol → H2O + Glycerophosphoglycerol  (cytosol)

24. Lysophospholipase L1 (2-acylglycerophosphoglycerol, n-C18:0) (periplasm), EC 3.1.1.5
   H+ + ocdca + Glycerophosphoglycerol → H2O + 1-Acyl-sn-glycero-3-phosphoglycerol octadecanoyl  (cytosol)

25. Phospholipase A2 (phosphatidylglycerol, n-C18:0) (periplasm), EC 3.1.1.4
   H+ + ocdca + 1-Acyl-sn-glycero-3-phosphoglycerol octadecanoyl → H2O + Phosphatidylglycerol dioctadecanoyl  (cytosol)

26. sn-Glycero-3-phosphoethanolamine glycerophosphohydrolase, EC 3.1.4.2, 3.1.4.46
   H+ + Glycerol-3-phosphate + Aminoethanol → H2O + Glycerophosphoethanolamine  (cytosol)

27. Lysophospholipase L1 (2-acylglycerophosphoethanolamine, n-C18:1) (periplasm), EC 3.1.1.5
   H+ + Glycerophosphoethanolamine + octadecenoate → H2O + L-2-Lysophosphatidylethanolamine  (cytosol)

28. Phospholipase A2 (phosphatidylethanolamine, n-C18:0) (periplasm), EC 3.1.1.4
   3 H+ + ocdca + L-2-Lysophosphatidylethanolamine → H2O + phosphatidylethanolamine dioctadecanoyl  (cytosol)